Cardiolipin Biosynthesis CL(a-13:0/15:0/a-15:0/a-17:0) (SMP0311274)

Organism: Mus musculus
Category: Metabolite Pathway / Metabolic

Summary:
Cardiolipin (CL) is an important component of the inner mitochondrial membrane where it constitutes about 20% of the total lipid composition. It is essential for the optimal function of numerous enzymes that are involved in mitochondrial energy metabolism (Wikipedia). Cardiolipin biosynthesis occurs mainly in the mitochondria, but there also exists an alternative synthesis route for CDP-diacylglycerol that takes place in the endoplasmic reticulum. This second route may supplement this pathway. All membrane-localized enzymes are coloured dark green in the image. First, dihydroxyacetone phosphate (or glycerone phosphate) from glycolysis is used by the cytosolic enzyme glycerol-3-phosphate dehydrogenase [NAD(+)] to synthesize sn-glycerol 3-phosphate. Second, the mitochondrial outer membrane enzyme glycerol-3-phosphate acyltransferase esterifies an acyl-group to the sn-1 position of sn-glycerol 3-phosphate to form 1-acyl-sn-glycerol 3-phosphate (lysophosphatidic acid or LPA). Third, the enzyme 1-acyl-sn-glycerol-3-phosphate acyltransferase converts LPA into phosphatidic acid (PA or 1,2-diacyl-sn-glycerol 3-phosphate) by esterifying an acyl-group to the sn-2 position of the glycerol backbone. PA is then transferred to the inner mitochondrial membrane to continue cardiolipin synthesis. Fourth, magnesium-dependent phosphatidate cytidylyltransferase catalyzes the conversion of PA into CDP-diacylglycerol. Fifth, CDP-diacylglycerol--glycerol-3-phosphate 3-phosphatidyltransferase synthesizes phosphatidylglycerophosphate (PGP). Sixth, phosphatidylglycerophosphatase and protein-tyrosine phosphatase dephosphorylates PGP to form phosphatidylglycerol (PG). Last, cardiolipin synthase catalyzes the synthesis of cardiolipin by transferring a phosphatidyl group from a second CDP-diacylglycerol to PG. It requires a divalent metal cation cofactor.

References:
PMID 3027100, PMID 3755721, PMID 3015943, PMID 1721057, PMID 16682971, PMID 16141072